Cardiolipin Biosynthesis CL(a-13:0/i-21:0/i-18:0/i-15:0)[rac] (SMP0580915)

Organism: Bos taurus
Category: Metabolite Pathway / Metabolic
Propagated by homology from SMP0483608

Reactions among these elements
1. Dihydroxyacetone phosphate + NADH => Glycerol 3-phosphate + NAD; enzyme: Glycerol-3-phosphate dehydrogenase [NAD(+)], cytoplasmic (GPD1)
2. Anteisotridecanoyl-CoA + Glycerol 3-phosphate => Coenzyme A + LysoPA(a-13:0/0:0); enzyme: Glycerol-3-phosphate acyltransferase
3. LysoPA(a-13:0/0:0) + Isoheneicosanoyl-CoA => PA(a-13:0/i-21:0) + Coenzyme A; enzyme: 1-Acyl-sn-glycerol-3-phosphate acyltransferase epsilon
4. Cytidine triphosphate + PA(a-13:0/i-21:0) => Pyrophosphate + CDP-DG(a-13:0/i-21:0); enzyme: Phosphatidate cytidylyltransferase 2
5. CDP-DG(a-13:0/i-21:0) + Glycerol 3-phosphate => PGP(a-13:0/i-21:0) + Cytidine monophosphate; enzyme: CDP-diacylglycerol--glycerol-3-phosphate 3-phosphatidyltransferase, mitochondrial

Proteins
Glycerol-3-phosphate dehydrogenase [NAD(+)], cytoplasmic (GPD1, Q5EA88); Glycerol-3-phosphate dehydrogenase [NAD(+)], cytoplasmic (GPD1, Q2HJE6); Phosphatidate cytidylyltransferase 2 (CDS2, A0JNC1); CDP-diacylglycerol--glycerol-3-phosphate 3-phosphatidyltransferase, mitochondrial (PGS1, Q2KJ28); Glycerol-3-phosphate acyltransferase; 1-Acyl-sn-glycerol-3-phosphate acyltransferase epsilon; Phosphatidylglycerophosphatase and protein-tyrosine phosphatase 1; Cardiolipin synthase

Genes in the diagram
GPAM, AGPAT4, PTPMT1, CRLS1

Metabolites
Anteisotridecanoyl-CoA; CDP-DG(a-13:0/i-21:0); CDP-DG(i-18:0/i-15:0); Coenzyme A; Cytidine monophosphate; Cytidine triphosphate; Dihydroxyacetone phosphate; Glycerol 3-phosphate; Hydrogen Ion; Isoheneicosanoyl-CoA; LysoPA(a-13:0/0:0); NAD; NADH; PA(a-13:0/i-21:0); PG(16:0/16:0); PGP(a-13:0/i-21:0); Phosphate; Pyrophosphate; Water

Description
Cardiolipin (CL) is an important component of the inner mitochondrial membrane where it constitutes about 20% of the total lipid composition. It is essential for the optimal function of numerous enzymes that are involved in mitochondrial energy metabolism (Wikipedia). Cardiolipin biosynthesis occurs mainly in the mitochondria, but there also exists an alternative synthesis route for CDP-diacylglycerol that takes place in the endoplasmic reticulum. This second route may supplement this pathway. All membrane-localized enzymes are coloured dark green in the image. First, dihydroxyacetone phosphate (or glycerone phosphate) from glycolysis is used by the cytosolic enzyme glycerol-3-phosphate dehydrogenase [NAD(+)] to synthesize sn-glycerol 3-phosphate. Second, the mitochondrial outer membrane enzyme glycerol-3-phosphate acyltransferase esterifies an acyl-group to the sn-1 position of sn-glycerol 3-phosphate to form 1-acyl-sn-glycerol 3-phosphate (lysophosphatidic acid or LPA). Third, the enzyme 1-acyl-sn-glycerol-3-phosphate acyltransferase converts LPA into phosphatidic acid (PA or 1,2-diacyl-sn-glycerol 3-phosphate) by esterifying an acyl-group to the sn-2 position of the glycerol backbone. PA is then transferred to the inner mitochondrial membrane to continue cardiolipin synthesis. Fourth, magnesium-dependent phosphatidate cytidylyltransferase catalyzes the conversion of PA into CDP-diacylglycerol. Fifth, CDP-diacylglycerol--glycerol-3-phosphate 3-phosphatidyltransferase synthesizes phosphatidylglycerophosphate (PGP). Sixth, phosphatidylglycerophosphatase and protein-tyrosine phosphatase dephosphorylates PGP to form phosphatidylglycerol (PG). Last, cardiolipin synthase catalyzes the synthesis of cardiolipin by transferring a phosphatidyl group from a second CDP-diacylglycerol to PG. It requires a divalent metal cation cofactor.

References
PMID 16305752, PMID 16276094, PMID 19393038